Organism: Bos taurus
Category: Metabolic
Propagated by homology from PW038395

Reactions among these elements
1. Dihydroxyacetone phosphate + NADH => Glycerol 3-phosphate + NAD; catalysed by Glycerol-3-phosphate dehydrogenase [NAD(+)], cytoplasmic (GPD1)
2. Octanoyl-CoA + Glycerol 3-phosphate => Coenzyme A + LysoPA(8:0/0:0); catalysed by Glycerol-3-phosphate acyltransferase (GNPAT)
3. LysoPA(8:0/0:0) + Anteisopentacosanoyl-CoA => Coenzyme A + PA(8:0/a-25:0); catalysed by 1-Acyl-sn-glycerol-3-phosphate acyltransferase (AGPAT1)
4. PA(8:0/a-25:0) + Water => DG(8:0/a-25:0/0:0) + Phosphate; catalysed by Phosphatidate phosphatase
5. DG(8:0/a-25:0/0:0) + Pentadecanoyl-CoA => TG(8:0/a-25:0/15:0) + Coenzyme A; catalysed by Diacylglycerol O-acyltransferase

Proteins
Glycerol-3-phosphate dehydrogenase [NAD(+)], cytoplasmic (GPD1, Q5EA88)

Metabolites
Anteisopentacosanoyl-CoA; Coenzyme A; DG(8:0/a-25:0/0:0); Dihydroxyacetone phosphate; Glycerol 3-phosphate; Hydrogen Ion; LysoPA(8:0/0:0); NAD; NADH; Octanoyl-CoA; PA(8:0/a-25:0); Pentadecanoyl-CoA; Phosphate; TG(8:0/a-25:0/15:0); Water

Summary
A triglyceride (TG, triacylglycerol, TAG, or triacylglyceride) is an ester derived from glycerol and three fatty acids. Triglycerides are the main constituents of body fat in humans and other animals, as well as vegetable fat. They are also present in the blood to enable the bidirectional transference of adipose fat and blood glucose from the liver, and are a major component of human skin oils. (Wikipedia) De novo biosynthesis of triglycerides is also known as the phosphatidic acid pathway, and it is mainly associated with the liver and adipose tissue. All membrane-localized enzymes are coloured dark green in the image. First, dihydroxyacetone phosphate (or glycerone phosphate) from glycolysis is used by the cytosolic enzyme glycerol-3-phosphate dehydrogenase [NAD(+)] to synthesize sn-glycerol 3-phosphate. Second, the mitochondrial outer membrane enzyme glycerol-3-phosphate acyltransferase esterifies an acyl-group to the sn-1 position of sn-glycerol 3-phosphate to form 1-acyl-sn-glycerol 3-phosphate (lysophosphatidic acid or LPA). The next three steps are localized to the endoplasmic reticulum membrane. The enzyme 1-acyl-sn-glycerol-3-phosphate acyltransferase converts LPA into phosphatidic acid (1,2-diacyl-sn-glycerol 3-phosphate) by esterifying an acyl-group to the sn-2 position of the glycerol backbone. Next, magnesium-dependent phosphatidate phosphatase catalyzes the conversion of phosphatidic acid into diacylglycerol. Last, the enzyme diacylglycerol O-acyltransferase synthesizes triacylglycerol from diacylglycerol and a fatty acyl-CoA.

Pathway: De Novo Triacylglycerol Biosynthesis TG(8:0/a-25:0/15:0) (PW163833)